Pentose and glucuronate interconversions in Escherichia coli 2722950
Subsystem of AGORA2 Escherichia coli 2722950, a genome-scale metabolic model of Escherichia coli 2722950, version 2.01. It holds 28 reactions and 49 genes.

1. 2-dehydro-3-deoxy-D-pentonate aldolase (2DDPENGAL)
   2-Dehydro-3-deoxy-L-pentonate <-> glycolaldehyde + Pyruvate  (cytosol)
   Genes: WP_001198725.1

2. 2-Dehydro-3-deoxy-D-fuconate glycolaldehyde (DHDOFGA)
   2-Dehydro-3-deoxy-D-fuconate <-> (R)-lactaldehyde + Pyruvate  (cytosol)
   Genes: WP_001198725.1

3. lacaldehyde reductase (R-propane-1,2-diol forming) (LCARR), EC 1.1.1.77
   proton + (R)-lactaldehyde + Nicotinamide adenine dinucleotide - reduced <-> (R)-propane-1,2-diol + Nicotinamide adenine dinucleotide  (cytosol)
   Genes: WP_000013588.1 or EC2722950_RS16110

4. arabinose-5-phosphate isomerase (A5PISO), EC 5.3.1.13
   D-ribulose 5-phosphate(2-) <-> D-Arabinose 5-phosphate  (cytosol)
   Genes: EC2722950_RS18775 or EC2722950_RS16335

5. ATP:D-arabinose 5-phosphotransferase (ARABDPT)
   D-Arabinose + ATP <-> ADP + D-Arabinose 5-phosphate + proton  (cytosol)
   Genes: EC2722950_RS21410 or WP_000127091.1

6. altronate hydrolase (ALTRH), EC 4.2.1.7
   D-Altronate -> 2-Dehydro-3-deoxy-D-gluconate + Water  (cytosol)
   Genes: EC2722950_RS18250

7. 2-dehydro-3-deoxygluconokinase (DDGLK), EC 2.7.1.178, 2.7.1.45
   2-Dehydro-3-deoxy-D-gluconate + ATP -> 2-Dehydro-3-deoxy-D-gluconate 6-phosphate + ADP + proton  (cytosol)
   Genes: EC2722950_RS20440

8. 2-deoxy-D-gluconate 3-dehydrogenase (DGC3D2)
   2-Dehydro-3-deoxy-D-gluconate + Nicotinamide adenine dinucleotide <-> 2,5-Diketo-3-deoxy-D-gluconate + proton + Nicotinamide adenine dinucleotide - reduced  (cytosol)
   Genes: EC2722950_RS16330 or WP_000603502.1

9. L-arabinose isomerase (ARAI), EC 5.3.1.4
   L-arabinose <-> L-Ribulose  (cytosol)
   Genes: (EC2722950_RS01575 or WP_000151748.1) or (EC2722950_RS09870 or EC2722950_RS12625 or EC2722950_RS12610 or WP_001170664.1)

10. 2-deoxy-D-gluconate 3-dehydrogenase (DOGDH)
   2-Deoxy-D-gluconate + Nicotinamide adenine dinucleotide <-> 3-Dehydro-2-deoxy-D-gluconate + proton + Nicotinamide adenine dinucleotide - reduced  (cytosol)
   Genes: EC2722950_RS16330

11. D ribose aldose ketose isomerase (DRIBI)
   D-ribose <-> D-ribulose  (cytosol)
   Genes: EC2722950_RS08130

12. L-Galactono-1,4-lactone:oxygen 3-oxidoreductase (GLACOR)
   L-Galactono-1,4-lactone + O2 <-> L-ascorbate + Hydrogen peroxide + proton  (cytosol)
   Genes: WP_000853959.1

13. ATP:D-galacturonate 1-phosphotransferase (GLRNTPT)
   ATP + D-Galacturonate <-> ADP + D-Galacturonate 1-phosphate  (cytosol)
   Genes: WP_001295424.1

14. glucuronate isomerase (D-glucuronate) (GUI1), EC 5.3.1.12
   D-glucuronate <-> D-Fructuronate  (cytosol)
   Genes: (EC2722950_RS18255 or WP_000187442.1) or WP_000586435.1

15. Mannonate oxidoreductase (MANAO), EC 1.1.1.57
   D-Mannonate + Nicotinamide adenine dinucleotide <-> D-Fructuronate + proton + Nicotinamide adenine dinucleotide - reduced  (cytosol)
   Genes: (WP_000527809.1 or EC2722950_RS24785 or EC2722950_RS09445) or WP_000208194.1

16. glucuronate isomerase (D-galacturonate) (GUI2), EC 5.3.1.12
   D-Galacturonate <-> D-Tagaturonate  (cytosol)
   Genes: (WP_000187442.1 or EC2722950_RS18255) or WP_000586435.1

17. tagaturonate reductase (TAGURr), EC 1.1.1.58
   D-Altronate + Nicotinamide adenine dinucleotide <-> proton + Nicotinamide adenine dinucleotide - reduced + D-Tagaturonate  (cytosol)
   Genes: EC2722950_RS09335 or WP_000854633.1

18. 3-keto-L-gulonate 6-phosphate decarboxylase (KG6PDC), EC 4.1.1.85
   3-keto-L-gulonate-6-phosphate + proton -> Carbon dioxide + L-Xylulose 5-phosphate  (cytosol)
   Genes: EC2722950_RS24020

19. L-ribulose-5-phosphate 3-epimerase (RB5PE), EC 5.1.3.22, 5.-.-.-
   L-Ribulose 5-phosphate <-> L-Xylulose 5-phosphate  (cytosol)
   Genes: 1116121.3.3905_38.peg or 1116121.3.4756_37.peg

20. D-mannonate hydrolyase (MNNH), EC 4.2.1.8
   D-Mannonate -> 2-Dehydro-3-deoxy-D-gluconate + Water  (cytosol)
   Genes: EC2722950_RS24780 or WP_000438582.1

21. ATP:D-ribulose-5-phosphate 1-phosphotransferase (PRKIN), EC 2.7.1.19
   ATP + D-ribulose 5-phosphate(2-) <-> ADP + proton + D-Ribulose 1,5-bisphosphate  (cytosol)
   Genes: WP_001274680.1 or EC2722950_RS25135

22. L-ribulose-phosphate 4-epimerase (RBP4E), EC 5.1.3.4
   L-Ribulose 5-phosphate <-> D-xylulose 5-phosphate(2-)  (cytosol)
   Genes: EC2722950_RS01570 or WP_000888666.1

23. Rhamnulokinase (RMK2), EC 2.7.1.5
   ATP + L-xylulose <-> ADP + proton + L-Xylulose 1-phosphate  (cytosol)
   Genes: EC2722950_RS22430 or WP_000144059.1

24. UDP-glucose 4,6-hydro-lyase (UDP-4-dehydro-6-deoxy-D-glucose-forming) (UDPG46HL)
   UDPglucose <-> Water + UDP-4-dehydro-6-deoxy-D-glucose  (cytosol)
   Genes: WP_000438582.1 or EC2722950_RS24780

25. UDPglucoseNAD+ oxidoreductase (UDPGDr), EC 1.1.1.22
   Water + 2 Nicotinamide adenine dinucleotide + UDPglucose <-> 3 proton + 2 Nicotinamide adenine dinucleotide - reduced + UDP-D-glucuronate  (cytosol)
   Genes: WP_000704839.1 or EC2722950_RS12560

26. xylose isomerase (XYLI1), EC 5.3.1.5
   aldehydo-D-xylose <-> D-xylulose  (cytosol)
   Genes: (WP_001414102.1 or WP_001149591.1 or EC2722950_RS20680 or WP_001397176.1) or (WP_001492606.1 or EC2722950_RS23000)

27. 3-Dehydro-L-gulonate:NAD+ 2-oxidoreductase (3DGUR), EC 1.1.1.130
   3-dehydro-L-gulonate + Nicotinamide adenine dinucleotide phosphate <-> (4R,5S)-4,5,6-trihydroxy-2,3-dioxohexanoate + proton + Nicotinamide adenine dinucleotide phosphate - reduced  (cytosol)
   Genes: EC2722950_RS20735 or EC2722950_RS20735

28. 2,3 dioxo-L-gulonate reductase (DOGULNR), EC 1.1.1.-
   (4R,5S)-4,5,6-trihydroxy-2,3-dioxohexanoate + proton + Nicotinamide adenine dinucleotide - reduced -> 3-dehydro-L-gulonate + Nicotinamide adenine dinucleotide  (cytosol)
   Genes: EC2722950_RS20735 or EC2722950_RS20735